Purine metabolism in Escherichia coli (genome 562.29032)
Subsystem of BiGGr 562_29032, a genome-scale metabolic model of Escherichia coli (genome 562.29032). It holds 3 reactions and 2 genes.
The model file names no subsystems; reactions are grouped by the subsystem or pathway that their identifiers have in BiGG, VMH, KEGG or MetaCyc, so a group may be only a fragment of its pathway.

1. guanylate cyclase, EC 4.6.1.1, 4.6.1.2
   GTP(4-) -> 3',5'-cyclic GMP(1-) + diphosphate(3-)  (cytosol)

2. guanosine-5'-triphosphate,3'-diphosphate diphosphatase, EC 3.6.1.11, 3.6.1.40
   guanosine 3'-diphosphate 5'-triphosphate(7-) + water -> hydron + hydrogenphosphate + guanosine 3',5'-bis(diphosphate)(6-)  (cytosol)
   Genes: KEJEIIOB_01592

3. guanine deaminase, EC 3.5.4.3
   guanine + water + hydron -> ammonium + 7H-xanthine  (cytosol)
   Genes: KEJEIIOB_02507